Biosynthesis of secondary metabolites - Clostridium tetani 12124569 (part 1 of 2)
KEGG pathway ctet01110
Organism: Clostridium tetani 12124569 (Prokaryotes > Bacteria > Clostridia > Clostridium)
Projected from a reference pathway through KEGG orthologs, so not all of it need apply to this organism.
Class: Pathway map

Threonine biosynthesis, aspartate => homoserine => threonine (module M00018, complete in this genome)
1. L-Aspartate <=> 4-Phospho-L-aspartate. ATP + L-Aspartate <=> ADP + 4-Phospho-L-aspartate (R00480, EC 2.7.2.4). Catalysed by aspartate kinase: BN906_01381, BN906_02569.
2. 4-Phospho-L-aspartate <=> L-Aspartate 4-semialdehyde. L-Aspartate 4-semialdehyde + Orthophosphate + NADP+ <=> 4-Phospho-L-aspartate + NADPH + H+ (R02291, EC 1.2.1.11). Catalysed by aspartate-semialdehyde dehydrogenase: BN906_02504.
3. L-Aspartate 4-semialdehyde <=> L-Homoserine. L-Homoserine + NAD+ <=> L-Aspartate 4-semialdehyde + NADH + H+ (R01773, EC 1.1.1.3). Catalysed by homoserine dehydrogenase: BN906_00936, BN906_02568. Alternatively: L-Homoserine + NADP+ <=> L-Aspartate 4-semialdehyde + NADPH + H+ (R01775, EC 1.1.1.3). Catalysed by homoserine dehydrogenase: BN906_00936, BN906_02568.
4. L-Homoserine <=> O-Phospho-L-homoserine. ATP + L-Homoserine <=> ADP + O-Phospho-L-homoserine (R01771, EC 2.7.1.39). Catalysed by homoserine kinase: BN906_02570.
5. O-Phospho-L-homoserine <=> L-Threonine. O-Phospho-L-homoserine + H2O <=> L-Threonine + Orthophosphate (R01466, EC 4.2.3.1). Catalysed by threonine synthase: BN906_00593, BN906_02571.

Cysteine biosynthesis, serine => cysteine (module M00021, complete in this genome)
1. L-Serine <=> O-Acetyl-L-serine. L-Serine + Acetyl-CoA <=> O-Acetyl-L-serine + CoA (R00586, EC 2.3.1.30). Catalysed by serine O-acetyltransferase: BN906_00374.
2. O-Acetyl-L-serine + Hydrogen sulfide <=> L-Cysteine. O-Acetyl-L-serine + Hydrogen sulfide <=> L-Cysteine + Acetate (R00897, EC 2.5.1.47). Catalysed by cysteine synthase: BN906_01450.

Riboflavin biosynthesis, plants and bacteria, GTP => riboflavin/FMN/FAD (module M00125, partly present)
1. GTP <=> 2,5-Diamino-6-(5-phospho-D-ribosylamino)pyrimidin-4(3H)-one. GTP + 4 H2O <=> Formate + 2,5-Diamino-6-(5-phospho-D-ribosylamino)pyrimidin-4(3H)-one + 2 Orthophosphate (R00425, EC 3.5.4.25). Catalysed by 3,4-dihydroxy 2-butanone 4-phosphate synthase / GTP cyclohydrolase II: ribA (BN906_00704).
2. 2,5-Diamino-6-(5-phospho-D-ribosylamino)pyrimidin-4(3H)-one <=> 5-Amino-6-(5'-phosphoribosylamino)uracil. 2,5-Diamino-6-(5-phospho-D-ribosylamino)pyrimidin-4(3H)-one + H2O <=> 5-Amino-6-(5'-phosphoribosylamino)uracil + Ammonia (R03459, EC 3.5.4.26). Catalysed by diaminohydroxyphosphoribosylaminopyrimidine deaminase / 5-amino-6-(5-phosphoribosylamino)uracil reductase: BN906_00702.
3. 5-Amino-6-(5'-phosphoribosylamino)uracil <=> 5-Amino-6-(5'-phospho-D-ribitylamino)uracil. 5-Amino-6-(5'-phospho-D-ribitylamino)uracil + NADP+ <=> 5-Amino-6-(5'-phosphoribosylamino)uracil + NADPH + H+ (R03458, EC 1.1.1.193). Catalysed by diaminohydroxyphosphoribosylaminopyrimidine deaminase / 5-amino-6-(5-phosphoribosylamino)uracil reductase: BN906_00702.
4. 5-Amino-6-(5'-phospho-D-ribitylamino)uracil <=> 5-Amino-6-(1-D-ribitylamino)uracil. Reaction R07280. No gene is listed for this step.
5. New starting compound: D-Ribulose 5-phosphate <=> L-3,4-Dihydroxybutan-2-one 4-phosphate. D-Ribulose 5-phosphate <=> L-3,4-Dihydroxybutan-2-one 4-phosphate + Formate (R07281, EC 4.1.99.12). Catalysed by 3,4-dihydroxy 2-butanone 4-phosphate synthase: ribB (BN906_00970); 3,4-dihydroxy 2-butanone 4-phosphate synthase / GTP cyclohydrolase II: ribA.
6. 5-Amino-6-(1-D-ribitylamino)uracil + L-3,4-Dihydroxybutan-2-one 4-phosphate <=> 6,7-Dimethyl-8-(D-ribityl)lumazine. 5-Amino-6-(1-D-ribitylamino)uracil + L-3,4-Dihydroxybutan-2-one 4-phosphate <=> 6,7-Dimethyl-8-(D-ribityl)lumazine + 2 H2O + Orthophosphate (R04457, EC 2.5.1.78). Catalysed by 6,7-dimethyl-8-ribityllumazine synthase: ribH (BN906_00705).
7. 6,7-Dimethyl-8-(D-ribityl)lumazine <=> Riboflavin. 2 6,7-Dimethyl-8-(D-ribityl)lumazine <=> Riboflavin + 5-Amino-6-(1-D-ribitylamino)uracil (R00066, EC 2.5.1.9). Catalysed by riboflavin synthase: BN906_00703.
8. Riboflavin <=> FMN. ATP + Riboflavin <=> ADP + FMN (R00549, EC 2.7.1.26). Catalysed by riboflavin kinase / FMN adenylyltransferase: ribC (BN906_01376).
9. FMN <=> FAD. ATP + FMN <=> Diphosphate + FAD (R00161, EC 2.7.7.2). Catalysed by riboflavin kinase / FMN adenylyltransferase: ribC.

C5 isoprenoid biosynthesis, non-mevalonate pathway (module M00096, partly present)
1. D-Glyceraldehyde 3-phosphate + Pyruvate <=> 1-Deoxy-D-xylulose 5-phosphate. Pyruvate + D-Glyceraldehyde 3-phosphate <=> 1-Deoxy-D-xylulose 5-phosphate + CO2 (R05636, EC 2.2.1.7). Catalysed by 1-deoxy-D-xylulose-5-phosphate synthase: BN906_01710.
2. 1-Deoxy-D-xylulose 5-phosphate <=> 2-C-Methyl-D-erythritol 4-phosphate. 2-C-Methyl-D-erythritol 4-phosphate + NADP+ <=> 1-Deoxy-D-xylulose 5-phosphate + NADPH + H+ (R05688, EC 1.1.1.267). Catalysed by 1-deoxy-D-xylulose-5-phosphate reductoisomerase: BN906_01364.
3. 2-C-Methyl-D-erythritol 4-phosphate <=> 4-(Cytidine 5'-diphospho)-2-C-methyl-D-erythritol. 2-C-Methyl-D-erythritol 4-phosphate + CTP <=> 4-(Cytidine 5'-diphospho)-2-C-methyl-D-erythritol + Diphosphate (R05633, EC 2.7.7.60). Catalysed by 2-C-methyl-D-erythritol 4-phosphate cytidylyltransferase: ispD (BN906_02884).
4. 4-(Cytidine 5'-diphospho)-2-C-methyl-D-erythritol <=> 2-Phospho-4-(cytidine 5'-diphospho)-2-C-methyl-D-erythritol. 4-(Cytidine 5'-diphospho)-2-C-methyl-D-erythritol + ATP <=> 2-Phospho-4-(cytidine 5'-diphospho)-2-C-methyl-D-erythritol + ADP (R05634, EC 2.7.1.148). Catalysed by 4-diphosphocytidyl-2-C-methyl-D-erythritol kinase: ipk (BN906_00296).
5. 2-Phospho-4-(cytidine 5'-diphospho)-2-C-methyl-D-erythritol <=> 2-C-Methyl-D-erythritol 2,4-cyclodiphosphate. 2-Phospho-4-(cytidine 5'-diphospho)-2-C-methyl-D-erythritol <=> 2-C-Methyl-D-erythritol 2,4-cyclodiphosphate + CMP (R05637, EC 4.6.1.12). Catalysed by 2-C-methyl-D-erythritol 2,4-cyclodiphosphate synthase: ispF (BN906_00235).
6. 2-C-Methyl-D-erythritol 2,4-cyclodiphosphate <=> 1-Hydroxy-2-methyl-2-butenyl 4-diphosphate. 2-C-Methyl-D-erythritol 2,4-cyclodiphosphate + 2 Reduced ferredoxin <=> 1-Hydroxy-2-methyl-2-butenyl 4-diphosphate + H2O + 2 Oxidized ferredoxin (R08689, EC 1.17.7.1). Catalysed by (E)-4-hydroxy-3-methylbut-2-enyl-diphosphate synthase: ispG (BN906_01366). Alternatively: 1-Hydroxy-2-methyl-2-butenyl 4-diphosphate + H2O + Oxidized flavodoxin <=> 2-C-Methyl-D-erythritol 2,4-cyclodiphosphate + Reduced flavodoxin (R10859, EC 1.17.7.3). Catalysed by (E)-4-hydroxy-3-methylbut-2-enyl-diphosphate synthase: ispG.
7. 1-Hydroxy-2-methyl-2-butenyl 4-diphosphate <=> Isopentenyl diphosphate. 1-Hydroxy-2-methyl-2-butenyl 4-diphosphate + 2 Reduced ferredoxin + 2 H+ <=> Isopentenyl diphosphate + 2 Oxidized ferredoxin + H2O (R05884, EC 1.17.7.4). Catalysed by 4-hydroxy-3-methylbut-2-en-1-yl diphosphate reductase: lytB (BN906_01415).
8. Isopentenyl diphosphate <=> Dimethylallyl diphosphate. Reaction R01123. No gene is listed for this step.

Heme biosynthesis, plants and bacteria, glutamate => heme (module M00121, partly present)
1. L-Glutamate <=> L-Glutamyl-tRNA(Glu). tRNA(Glu) + L-Glutamate + ATP <=> L-Glutamyl-tRNA(Glu) + Diphosphate + AMP (R05578, EC 6.1.1.17). Catalysed by glutamyl-tRNA synthetase: gltX (BN906_01039).
2. L-Glutamyl-tRNA(Glu) <=> (S)-4-Amino-5-oxopentanoate. L-Glutamyl-tRNA(Glu) + NADPH + H+ <=> (S)-4-Amino-5-oxopentanoate + tRNA(Glu) + NADP+ (R04109, EC 1.2.1.70). Catalysed by glutamyl-tRNA reductase: hemA (BN906_00763).
3. (S)-4-Amino-5-oxopentanoate <=> 5-Aminolevulinate. 5-Aminolevulinate <=> (S)-4-Amino-5-oxopentanoate (R02272, EC 5.4.3.8). Catalysed by glutamate-1-semialdehyde 2,1-aminomutase: BN906_00767.
4. 5-Aminolevulinate <=> Porphobilinogen. 2 5-Aminolevulinate <=> Porphobilinogen + 2 H2O (R00036, EC 4.2.1.24). Catalysed by porphobilinogen synthase: BN906_00766.
5. Porphobilinogen <=> Hydroxymethylbilane. 4 Porphobilinogen + H2O <=> Hydroxymethylbilane + 4 Ammonia (R00084, EC 2.5.1.61). Catalysed by hydroxymethylbilane synthase: hemC (BN906_00764).
6. Hydroxymethylbilane <=> Uroporphyrinogen III. Hydroxymethylbilane <=> Uroporphyrinogen III + H2O (R03165, EC 4.2.1.75). Catalysed by uroporphyrinogen III methyltransferase / synthase: BN906_00765.
7. Uroporphyrinogen III <=> Coproporphyrinogen III. Reaction R03197. No gene is listed for this step.
8. Coproporphyrinogen III <=> Protoporphyrinogen IX. Coproporphyrinogen III + 2 S-Adenosyl-L-methionine <=> Protoporphyrinogen IX + 2 CO2 + 2 L-Methionine + 2 5'-Deoxyadenosine (R06895, EC 1.3.98.3). Catalysed by oxygen-independent coproporphyrinogen III oxidase: BN906_02785.
9. Protoporphyrinogen IX => Protoporphyrin. Reaction R03222 or R09489 or R12605. No gene is listed for this step.
10. Protoporphyrin <=> Heme. Reaction R00310. No gene is listed for this step.

Lysine biosynthesis, DAP aminotransferase pathway, aspartate => lysine (module M00527, partly present)
1. L-Aspartate <=> 4-Phospho-L-aspartate. Reaction R00480 (BN906_01381, BN906_02569), as in step 1 of module M00018.
2. 4-Phospho-L-aspartate <=> L-Aspartate 4-semialdehyde. Reaction R02291 (BN906_02504), as in step 2 of module M00018.
3. L-Aspartate 4-semialdehyde <=> (2S,4S)-4-Hydroxy-2,3,4,5-tetrahydrodipicolinate. L-Aspartate 4-semialdehyde + Pyruvate <=> (2S,4S)-4-Hydroxy-2,3,4,5-tetrahydrodipicolinate + H2O (R10147, EC 4.3.3.7). Catalysed by 4-hydroxy-tetrahydrodipicolinate synthase: dapA (BN906_02505).
4. (2S,4S)-4-Hydroxy-2,3,4,5-tetrahydrodipicolinate <=> 2,3,4,5-Tetrahydrodipicolinate. 2,3,4,5-Tetrahydrodipicolinate + NAD+ + H2O <=> (2S,4S)-4-Hydroxy-2,3,4,5-tetrahydrodipicolinate + NADH + H+ (R04198, EC 1.17.1.8). Catalysed by 4-hydroxy-tetrahydrodipicolinate reductase: BN906_02506. Alternatively: 2,3,4,5-Tetrahydrodipicolinate + NADP+ + H2O <=> (2S,4S)-4-Hydroxy-2,3,4,5-tetrahydrodipicolinate + NADPH + H+ (R04199, EC 1.17.1.8). Catalysed by 4-hydroxy-tetrahydrodipicolinate reductase: BN906_02506.
5. 2,3,4,5-Tetrahydrodipicolinate <=> LL-2,6-Diaminoheptanedioate. Reaction R07613. No gene is listed for this step.
6. LL-2,6-Diaminoheptanedioate <=> meso-2,6-Diaminoheptanedioate. Reaction R02735. No gene is listed for this step.
7. meso-2,6-Diaminoheptanedioate <=> L-Lysine. meso-2,6-Diaminoheptanedioate <=> L-Lysine + CO2 (R00451, EC 4.1.1.20). Catalysed by diaminopimelate decarboxylase: BN906_02696.

Shikimate pathway, phosphoenolpyruvate + erythrose-4P => chorismate (module M00022, partly present)
1. Phosphoenolpyruvate + D-Erythrose 4-phosphate <=> 2-Dehydro-3-deoxy-D-arabino-heptonate 7-phosphate. Phosphoenolpyruvate + D-Erythrose 4-phosphate + H2O <=> 2-Dehydro-3-deoxy-D-arabino-heptonate 7-phosphate + Orthophosphate (R01826, EC 2.5.1.54). Catalysed by 3-deoxy-7-phosphoheptulonate synthase: BN906_01754.
2. 2-Dehydro-3-deoxy-D-arabino-heptonate 7-phosphate <=> 3-Dehydroquinate. 2-Dehydro-3-deoxy-D-arabino-heptonate 7-phosphate <=> 3-Dehydroquinate + Orthophosphate (R03083, EC 4.2.3.4). Catalysed by 3-dehydroquinate synthase: BN906_01756.
3. 3-Dehydroquinate <=> 3-Dehydroshikimate. 3-Dehydroquinate <=> 3-Dehydroshikimate + H2O (R03084, EC 4.2.1.10). Catalysed by 3-dehydroquinate dehydratase II: BN906_01730.
4. 3-Dehydroshikimate <=> Shikimate. Reaction R02413. No gene is listed for this step.
5. Shikimate <=> Shikimate 3-phosphate. ATP + Shikimate <=> ADP + Shikimate 3-phosphate (R02412, EC 2.7.1.71). Catalysed by shikimate kinase: BN906_01731.
6. Shikimate 3-phosphate <=> 5-O-(1-Carboxyvinyl)-3-phosphoshikimate. Phosphoenolpyruvate + Shikimate 3-phosphate <=> Orthophosphate + 5-O-(1-Carboxyvinyl)-3-phosphoshikimate (R03460, EC 2.5.1.19). Catalysed by 3-phosphoshikimate 1-carboxyvinyltransferase: BN906_01753.
7. 5-O-(1-Carboxyvinyl)-3-phosphoshikimate <=> Chorismate. 5-O-(1-Carboxyvinyl)-3-phosphoshikimate <=> Chorismate + Orthophosphate (R01714, EC 4.2.3.5). Catalysed by chorismate synthase: BN906_02309.

C10-C20 isoprenoid biosynthesis, bacteria (module M00364, partly present)
1. Dimethylallyl diphosphate + Isopentenyl diphosphate <=> Geranyl diphosphate. Dimethylallyl diphosphate + Isopentenyl diphosphate <=> Diphosphate + Geranyl diphosphate (R01658, EC 2.5.1.1). Catalysed by geranylgeranyl diphosphate synthase, type II: BN906_01713.
2. Geranyl diphosphate + Isopentenyl diphosphate <=> trans,trans-Farnesyl diphosphate. Geranyl diphosphate + Isopentenyl diphosphate <=> Diphosphate + trans,trans-Farnesyl diphosphate (R02003, EC 2.5.1.10). Catalysed by geranylgeranyl diphosphate synthase, type II: BN906_01713.
3. trans,trans-Farnesyl diphosphate + Isopentenyl diphosphate <=> Geranylgeranyl diphosphate. trans,trans-Farnesyl diphosphate + Isopentenyl diphosphate <=> Diphosphate + Geranylgeranyl diphosphate (R02061, EC 2.5.1.29). Catalysed by geranylgeranyl diphosphate synthase, type II: BN906_01713.

Ornithine-ammonia cycle (module M00978, partly present)
1. Ammonia <=> L-Glutamine. ATP + L-Glutamate + Ammonia <=> ADP + Orthophosphate + L-Glutamine (R00253, EC 6.3.1.2). Catalysed by glutamine synthetase: BN906_00154.
2. L-Glutamine <=> Carbamoyl phosphate. Reaction R00575. No gene is listed for this step.
3. Carbamoyl phosphate <=> L-Citrulline. Reaction R01398. No gene is listed for this step.
4. L-Citrulline <=> N-(L-Arginino)succinate. ATP + L-Citrulline + L-Aspartate <=> AMP + Diphosphate + N-(L-Arginino)succinate (R01954, EC 6.3.4.5). Catalysed by argininosuccinate synthase: BN906_00584.
5. N-(L-Arginino)succinate <=> L-Arginine. N-(L-Arginino)succinate <=> Fumarate + L-Arginine (R01086, EC 4.3.2.1). Catalysed by argininosuccinate lyase: BN906_00585.
6. L-Arginine <=> CO2 + Ammonia. Reaction R13308. No gene is listed for this step.

Further reactions
* Acetyl-CoA <=> Acetoacetyl-CoA. 2 Acetyl-CoA <=> CoA + Acetoacetyl-CoA (R00238, EC 2.3.1.9). Catalysed by acetyl-CoA C-acetyltransferase: BN906_00325.
* 3-Methyl-2-oxobutanoic acid <=> L-Valine. L-Valine + 2-Oxoglutarate <=> 3-Methyl-2-oxobutanoic acid + L-Glutamate (R01214, EC 2.6.1.42). Catalysed by branched-chain amino acid aminotransferase: BN906_01883.
* (S)-3-Methyl-2-oxopentanoic acid <=> L-Isoleucine. L-Isoleucine + 2-Oxoglutarate <=> (S)-3-Methyl-2-oxopentanoic acid + L-Glutamate (R02199, EC 2.6.1.42). Catalysed by branched-chain amino acid aminotransferase: BN906_01883.
* 1-(5-Phospho-D-ribosyl)-ATP <=> Phosphoribosyl-AMP. 1-(5-Phospho-D-ribosyl)-ATP + H2O <=> Phosphoribosyl-AMP + Diphosphate (R04035, EC 3.6.1.31). Catalysed by phosphoribosyl-ATP pyrophosphohydrolase: BN906_00458.
* L-Histidinol phosphate <=> L-Histidinol. L-Histidinol phosphate + H2O <=> L-Histidinol + Orthophosphate (R03013, EC 3.1.3.15). Catalysed by histidinol-phosphatase (PHP family): BN906_01107.
* Glycine <=> Ammonia. Glycine + Tetrahydrofolate + NAD+ <=> 5,10-Methylenetetrahydrofolate + Ammonia + CO2 + NADH + H+ (R01221, EC 1.4.1.27). Catalysed by dihydrolipoyl dehydrogenase: BN906_02244.
* D-Fructose 6-phosphate <=> D-Mannose 6-phosphate. D-Mannose 6-phosphate <=> D-Fructose 6-phosphate (R00772, EC 5.3.1.8). Catalysed by mannose-6-phosphate isomerase: BN906_00362.
* D-Mannose 6-phosphate <=> D-Mannose 1-phosphate (R01818, EC 5.4.2.8). Catalysed by phosphomannomutase / phosphoglucomutase: BN906_00486.
* D-Mannose 1-phosphate <=> GDP-mannose. GTP + D-Mannose 1-phosphate <=> Diphosphate + GDP-mannose (R00885, EC 2.7.7.13). Catalysed by mannose-1-phosphate guanylyltransferase: BN906_00273.
* Uroporphyrinogen III <=> Precorrin 2. 2 S-Adenosyl-L-methionine + Uroporphyrinogen III <=> 2 S-Adenosyl-L-homocysteine + Precorrin 2 (R03194, EC 2.1.1.107). Catalysed by uroporphyrinogen III methyltransferase / synthase: BN906_00765.
* Anthraniloyl-CoA <=> 2-Methylquinolin-4-ol. Anthraniloyl-CoA + 2 Malonyl-CoA <=> 2-Methylquinolin-4-ol + 3 CO2 + 3 CoA (R12049, EC 2.3.1.-). Catalysed by acyl carrier protein: acpP (BN906_00109), BN906_01333.
* L-Methionine <=> S-Adenosyl-L-methionine. Orthophosphate + Diphosphate + S-Adenosyl-L-methionine <=> ATP + L-Methionine + H2O (R00177, EC 2.5.1.6). Catalysed by S-adenosylmethionine synthetase: BN906_00339.
* Phosphoenolpyruvate <=> 3-Phosphonopyruvate (R00661, EC 5.4.2.9). Catalysed by phosphoenolpyruvate phosphomutase / 2-hydroxyethylphosphonate cytidylyltransferase: BN906_01840.
* 3-Phosphonopyruvate <=> Phosphonoacetaldehyde. 3-Phosphonopyruvate <=> Phosphonoacetaldehyde + CO2 (R04053, EC 4.1.1.82). Catalysed by phosphonopyruvate decarboxylase: BN906_01841.
* 2-Hydroxyethylphosphonate <=> Cytidine 5'-{[hydroxy(2-hydroxyethyl)phosphonoyl]phosphate}. 2-Hydroxyethylphosphonate + CTP <=> Cytidine 5'-{[hydroxy(2-hydroxyethyl)phosphonoyl]phosphate} + Diphosphate (R12498, EC 2.7.7.104). Catalysed by phosphoenolpyruvate phosphomutase / 2-hydroxyethylphosphonate cytidylyltransferase: BN906_01840.
* Chorismate <=> Prephenate (R01715, EC 5.4.99.5). Catalysed by chorismate mutase: BN906_01417; chorismate mutase: BN906_00090.
* Phenylpyruvate <=> L-Phenylalanine. L-Phenylalanine + 2-Oxoglutarate <=> Phenylpyruvate + L-Glutamate (R00694, EC 2.6.1.1). Catalysed by aspartate aminotransferase: BN906_01392, BN906_01411.
* trans,trans-Farnesyl diphosphate <=> di-trans,poly-cis-Undecaprenyl diphosphate. trans,trans-Farnesyl diphosphate + 8 Isopentenyl diphosphate <=> di-trans,poly-cis-Undecaprenyl diphosphate + 8 Diphosphate (R06447, EC 2.5.1.31). Catalysed by undecaprenyl diphosphate synthase: BN906_01360, BN906_01466.
* Acyl-carrier protein + Malonyl-CoA <=> Malonyl-[acyl-carrier protein]. Malonyl-CoA + Acyl-carrier protein <=> CoA + Malonyl-[acyl-carrier protein] (R01626, EC 2.3.1.39). Catalysed by [acyl-carrier-protein] S-malonyltransferase: BN906_00111.
* Acetyl-CoA <=> Malonyl-CoA. ATP + Acetyl-CoA + HCO3- <=> ADP + Orthophosphate + Malonyl-CoA (R00742, EC 6.4.1.2). Catalysed by acetyl-CoA carboxylase, biotin carboxylase subunit: BN906_00116; acetyl-CoA carboxylase biotin carboxyl carrier protein: BN906_00114.
* Acetaldehyde <=> Acetate. Acetaldehyde + NAD+ + H2O <=> Acetate + NADH + H+ (R00710, EC 1.2.1.3). Catalysed by aldehyde dehydrogenase (NAD+): ywdH (BN906_02770).
* Malonyl-CoA <=> Dodecanoyl-[acyl-carrier protein]. Malonyl-CoA + Acetyl-CoA <=> Dodecanoyl-[acyl-carrier protein] (R11671). Catalysed by 3-oxoacyl-[acyl-carrier protein] reductase: fabG_1 (BN906_00112), fabG_2 (BN906_00837); [acyl-carrier-protein] S-malonyltransferase: BN906_00111.
* L-Aspartate <=> Oxaloacetate. L-Aspartate + 2-Oxoglutarate <=> Oxaloacetate + L-Glutamate (R00355, EC 2.6.1.1). Catalysed by aspartate aminotransferase: BN906_01392, BN906_01411.
* Phosphoenolpyruvate + Glycerone <=> Pyruvate + Glycerone phosphate (R01012, EC 2.7.1.121). Catalysed by phosphoenolpyruvate---glycerone phosphotransferase subunit DhaK: BN906_01911.
* Pyruvate <=> Phosphoenolpyruvate. ATP + Pyruvate <=> ADP + Phosphoenolpyruvate (R00200, EC 2.7.1.40). Catalysed by pyruvate kinase: BN906_02732.
* Pyruvate <=> Acetyl-CoA. Pyruvate + CoA + NAD+ <=> Acetyl-CoA + CO2 + NADH + H+ (R00209, EC 1.2.1.104). Catalysed by dihydrolipoyl dehydrogenase: BN906_02244.
* Pyruvate <=> Acetyl-CoA. 2 Reduced ferredoxin + Acetyl-CoA + CO2 + 2 H+ <=> 2 Oxidized ferredoxin + Pyruvate + CoA (R01196, EC 1.2.7.1). Catalysed by pyruvate ferredoxin oxidoreductase alpha subunit: porA (BN906_02773); pyruvate ferredoxin oxidoreductase beta subunit: porB (BN906_02772); pyruvate ferredoxin oxidoreductase delta subunit: porD (BN906_02774); pyruvate ferredoxin oxidoreductase gamma subunit: porC (BN906_02775); pyruvate-ferredoxin/flavodoxin oxidoreductase: BN906_01235, BN906_01886.
* L-Tyrosine <=> 3-(4-Hydroxyphenyl)pyruvate. L-Tyrosine + 2-Oxoglutarate <=> 3-(4-Hydroxyphenyl)pyruvate + L-Glutamate (R00734, EC 2.6.1.1). Catalysed by aspartate aminotransferase: BN906_01392, BN906_01411.
* Dimethylallyl diphosphate <=> tRNA containing 6-isopentenyladenosine. Dimethylallyl diphosphate + tRNA adenine <=> Diphosphate + tRNA containing 6-isopentenyladenosine (R01122, EC 2.5.1.75). Catalysed by tRNA dimethylallyltransferase: miaA (BN906_01401).
* Dimethylallyl diphosphate <=> 1-Hydroxy-2-methyl-2-butenyl 4-diphosphate. Dimethylallyl diphosphate + 2 Oxidized ferredoxin + H2O <=> 1-Hydroxy-2-methyl-2-butenyl 4-diphosphate + 2 Reduced ferredoxin + 2 H+ (R08210, EC 1.17.7.4). Catalysed by 4-hydroxy-3-methylbut-2-en-1-yl diphosphate reductase: lytB.
* L-Histidine <=> Histamine. L-Histidine <=> Histamine + CO2 (R01167, EC 4.1.1.22). Catalysed by histidine decarboxylase: BN906_01640.
* 2-Oxoglutarate <=> Succinyl-CoA. 2-Oxoglutarate + CoA + NAD+ <=> Succinyl-CoA + CO2 + NADH + H+ (R08549, EC 1.2.1.105). Catalysed by dihydrolipoyl dehydrogenase: BN906_02244.
